AGORA2 Clostridiaceae nov ERR2221361: Citric acid cycle
Organism: Clostridiaceae nov ERR2221361
7 reactions and 13 genes.

- Citrate → Acetate + Oxaloacetate in the cytosol. Citrate Lyase (EC 4.1.3.6), encoded by (ERR2221361.contigs.RAST.CDS.126 or ERR2221361.contigs.RAST.CDS.1115) or (ERR2221361.contigs.RAST.CDS.125 or ERR2221361.contigs.RAST.CDS.1116) or (ERR2221361.contigs.RAST.CDS.1114 or ERR2221361.contigs.RAST.CDS.127). Rhea 10763; KEGG R00362; MetaNetX MNXR96731.
- ATP + Oxaloacetate ⇌ ADP + CO2 + Phosphoenolpyruvate in the cytosol. phosphoenolpyruvate carboxykinase (EC 4.1.1.49), encoded by ERR2221361.contigs.RAST.CDS.3374. MetaNetX MNXR4383.
- Fumarate + Menaquinol 8 → Menaquinone 8 + Succinate in the cytosol. fumarate reductase (EC 1.3.99.1), no gene assigned. MetaNetX MNXR26704.
- 2-Demethylmenaquinol 8 + Fumarate → 2-Demethylmenaquinone 8 + Succinate in the cytosol. fumarate reductase (EC 1.3.99.1), no gene assigned. MetaNetX MNXR69006.
- Fumarate + Ubiquinol-8 → Ubiquinone-8 + Succinate in the cytosol. fumarate reductase (EC 1.3.99.1), no gene assigned.
- Fumarate + H2O ⇌ L-malate in the cytosol. Fumarase (EC 4.2.1.2), encoded by ERR2221361.contigs.RAST.CDS.1113 or ERR2221361.contigs.RAST.CDS.1112. Rhea 12463; KEGG R01082; MetaNetX MNXR99705.
- CO2 + Reduced ferredoxin + Succinyl-CoA ⇌ 2-Oxoglutarate + CoA + Oxidized ferredoxin + H+ in the cytosol. 2-oxoglutarate synthase (rev) (EC 1.2.7.3), encoded by ERR2221361.contigs.RAST.CDS.1130 or ERR2221361.contigs.RAST.CDS.1132 or ERR2221361.contigs.RAST.CDS.1131 or ERR2221361.contigs.RAST.CDS.1129. MetaNetX MNXR84838.

Genes: ERR2221361.contigs.RAST.CDS.126, ERR2221361.contigs.RAST.CDS.1115, ERR2221361.contigs.RAST.CDS.125, ERR2221361.contigs.RAST.CDS.1116, ERR2221361.contigs.RAST.CDS.1114, ERR2221361.contigs.RAST.CDS.127, ERR2221361.contigs.RAST.CDS.1113, ERR2221361.contigs.RAST.CDS.1112, ERR2221361.contigs.RAST.CDS.1130, ERR2221361.contigs.RAST.CDS.1132, ERR2221361.contigs.RAST.CDS.1131, ERR2221361.contigs.RAST.CDS.1129, ERR2221361.contigs.RAST.CDS.3374